# Lysine degradation - Flavobacterium sp. CLA17
KEGG pathway flav00310
Organism: Flavobacterium sp. CLA17 (Prokaryotes > Bacteria > Bacteroidota > Flavobacterium)
Genes are placed on KEGG's reference pathway by orthology. The organism may not use every step.
Only part of this genome's gene assignments is listed here.
Class: Metabolism > Amino acid metabolism

[Reactions]
* Acetoacetyl-CoA => Acetyl-CoA. 2 Acetyl-CoA <=> CoA + Acetoacetyl-CoA (R00238, EC 2.3.1.9). Catalysed by acetyl-CoA C-acetyltransferase: HAV12_007675.
* [Dihydrolipoyllysine-residue succinyltransferase] S-glutaryldihydrolipoyllysine => Glutaryl-CoA. Glutaryl-CoA + Enzyme N6-(dihydrolipoyl)lysine <=> CoA + [Dihydrolipoyllysine-residue succinyltransferase] S-glutaryldihydrolipoyllysine (R02571, EC 2.3.1.61). Catalysed by 2-oxoglutarate dehydrogenase E2 component (dihydrolipoamide succinyltransferase): HAV12_006075.
* Enzyme N6-(dihydrolipoyl)lysine => Enzyme N6-(lipoyl)lysine. Enzyme N6-(dihydrolipoyl)lysine + NAD+ <=> Enzyme N6-(lipoyl)lysine + NADH + H+ (R07618, EC 1.8.1.4). Catalysed by dihydrolipoyl dehydrogenase: lpdA (HAV12_007435), lpdA (HAV12_018115).
* 4-Trimethylammoniobutanal => 4-Trimethylammoniobutanoate. 4-Trimethylammoniobutanal + NAD+ + H2O <=> 4-Trimethylammoniobutanoate + NADH + H+ (R03283, EC 1.2.1.3). Catalysed by aldehyde dehydrogenase (NAD+): HAV12_007305, HAV12_012925.
